One subsystem of AGORA2 Salmonella enterica subsp enterica serovar Agona str 45 E 09, a genome-scale metabolic model of Salmonella enterica subsp enterica serovar Agona str 45 E 09, version 2.01: 18 reactions and 29 genes.

1. ADP:alpha-D-aldose-1-phosphate adenylyltransferase
   ADP + beta-L-Aldose 1-phosphate ⇌ ADP-aldose + phosphate  (cytosol)
   Genes: WP_001092269.1

2. Amide hydrolase
   Amide + H2O ⇌ R total + Ammonium  (cytosol)
   Genes: WP_000789870.1 or SA45_RS18005

3. cyclic 2,3-diphosphoglycerate synthase
   2,3-bisphosphonato-D-glycerate(5-) + ATP + H+ ⇌ ADP + Cyclic 2,3-bisphospho-D-glycerate + phosphate  (cytosol)
   Genes: SA45_RS07655 or WP_001219244.1

4. D-Glyceraldehyde 3-phosphate phosphatase
   L-arginine + Glyceraldehyde 3-phosphate ⇌ H+ + L-N2-(2-Carboxyethyl)arginine + phosphate  (cytosol)
   Genes: WP_000357288.1 or SA45_RS10305

5. Carboxylic Acid Dissociation, EC 4.2.1.1
   CO2 + H2O ⇌ H+ + Bicarbonate  (cytosol)
   Genes: SA45_RS18445 or WP_000651591.1

6. Peptidylproline Cis-Trans-Isomerase, EC 5.2.1.8
   Peptidylproline-(Omega=0) ⇌ Peptidylproline-(Omega=180)  (cytosol)
   Genes: WP_000969432.1 or WP_000861341.1

7. S-Adenosyl-L-Methionine:tRNA Guanine N7-Methyltransferase;, EC 2.1.1.33
   tRNA-Containing-N7-Methylguanine + S-Adenosyl-L-homocysteine + H+ ⇌ tRNA-Guanine + S-Adenosyl-L-methionine  (cytosol)
   Genes: WP_006493490.1

8. S-Adenosyl-L-Methionine:2- (3-Carboxy-3-Aminopropyl)-L-Histidine Methyltransferase, EC 2.1.1.98
   Peptide-2-[3-Carboxy-3-(Methylammonio)Propyl]-L-Histidine + S-Adenosyl-L-homocysteine + H+ ⇌ Peptide-2-(3-Carboxy-3-Aminopropyl)-L-Histidine + S-Adenosyl-L-methionine  (cytosol)
   Genes: WP_000068738.1

9. Aminoacyl-tRNA Aminoacylhydrolase, EC 3.1.1.29
   N-Substituted-Aminoacyl-tRNA + H2O → N-Substituted-Amino-Acid + tRNA  (cytosol)
   Genes: SA45_RS21950

10. 2-Oxo-acid carboxy-lyase
   2-Oxocarboxylate + H+ ⇌ Aldehyde + CO2  (cytosol)
   Genes: SA45_RS23480

11. primary_alcohol:NAD+ oxidoreductase
   Primary alcohol + NAD+ ⇌ Aldehyde + H+ + NADH  (cytosol)
   Genes: SA45_RS14325 or SA45_RS23010 or WP_000864936.1 or WP_000152567.1 or SA45_RS18850

12. alcohol:NAD+ oxidoreductase
   2-Hydroxymethylnaphthalene + NAD+ ⇌ 2-Naphthaldehyde + H+ + NADH  (cytosol)
   Genes: SA45_RS18850 or WP_000864936.1 or WP_000152567.1 or SA45_RS23010 or SA45_RS14325

13. alcohol:NAD+ oxidoreductase
   1-Hydroxymethylnaphthalene + NAD+ ⇌ 1-Naphthaldehyde + H+ + NADH  (cytosol)
   Genes: WP_000864936.1 or WP_000152567.1 or SA45_RS18850 or SA45_RS14325 or SA45_RS23010

14. Orthophosphoric-monoester phosphohydrolase (alkaline optimum)
   H2O + Phosphate monoester ⇌ H+ + alcohol + phosphate  (cytosol)
   Genes: WP_000985574.1 or WP_000217910.1

15. NAD+:peptide-diphthamide N-(ADP-D-ribosyl)transferase
   NAD+ + Peptide diphthamide ⇌ H+ + Nicotinamide + Peptide N-(ADP-D-ribosyl)diphthamide  (cytosol)
   Genes: WP_000477840.1 or SA45_RS20100

16. [Acetyl-CoA carboxylase] phosphate phosphohydrolase
   [Acetyl-CoA carboxylase] phosphate + H2O ⇌ [Acetyl-CoA carboxylase] + H+ + phosphate  (cytosol)
   Genes: WP_000482226.1

17. Peroxidase (Multiple Substrates), EC 1.11.1.21, 1.11.1.6, 1.11.1.7
   Hydrogen peroxide + methanol → formaldehyde + 2 H2O  (cytosol)
   Genes: (SA45_RS17890 or SA45_RS15215 or WP_000019105.1) or (SA45_RS17890 or WP_000244731.1)

18. Secondary_alcohol:NAD+ oxidoreductase
   Secondary alcohol + NAD+ ⇌ H+ + Ketone + NADH  (cytosol)
   Genes: WP_000864936.1 or WP_000152567.1 or SA45_RS18850 or SA45_RS14325 or SA45_RS23010

Genes: WP_001092269.1, WP_000789870.1, SA45_RS18005, SA45_RS07655, WP_001219244.1, WP_000357288.1, SA45_RS10305, SA45_RS18445, WP_000651591.1, WP_000969432.1, WP_000861341.1, WP_006493490.1, SA45_RS21950, WP_000068738.1, SA45_RS23480, SA45_RS18850, WP_000864936.1, WP_000152567.1, SA45_RS23010, SA45_RS14325, WP_000985574.1, WP_000217910.1, WP_000477840.1, SA45_RS20100, WP_000482226.1, SA45_RS17890, SA45_RS15215, WP_000019105.1, WP_000244731.1

Subsystem: Miscellaneous